Cardiolipin Biosynthesis CL(8:0/i-15:0/a-17:0/i-24:0) (SMP0506341)

Organism: Mus musculus
Category: Metabolite Pathway / Metabolic

Description
Cardiolipin (CL) is an important component of the inner mitochondrial membrane where it constitutes about 20% of the total lipid composition. It is essential for the optimal function of numerous enzymes that are involved in mitochondrial energy metabolism (Wikipedia). Cardiolipin biosynthesis occurs mainly in the mitochondria, but there also exists an alternative synthesis route for CDP-diacylglycerol that takes place in the endoplasmic reticulum. This second route may supplement this pathway. All membrane-localized enzymes are coloured dark green in the image. First, dihydroxyacetone phosphate (or glycerone phosphate) from glycolysis is used by the cytosolic enzyme glycerol-3-phosphate dehydrogenase [NAD(+)] to synthesize sn-glycerol 3-phosphate. Second, the mitochondrial outer membrane enzyme glycerol-3-phosphate acyltransferase esterifies an acyl-group to the sn-1 position of sn-glycerol 3-phosphate to form 1-acyl-sn-glycerol 3-phosphate (lysophosphatidic acid or LPA). Third, the enzyme 1-acyl-sn-glycerol-3-phosphate acyltransferase converts LPA into phosphatidic acid (PA or 1,2-diacyl-sn-glycerol 3-phosphate) by esterifying an acyl-group to the sn-2 position of the glycerol backbone. PA is then transferred to the inner mitochondrial membrane to continue cardiolipin synthesis. Fourth, magnesium-dependent phosphatidate cytidylyltransferase catalyzes the conversion of PA into CDP-diacylglycerol. Fifth, CDP-diacylglycerol--glycerol-3-phosphate 3-phosphatidyltransferase synthesizes phosphatidylglycerophosphate (PGP). Sixth, phosphatidylglycerophosphatase and protein-tyrosine phosphatase dephosphorylates PGP to form phosphatidylglycerol (PG). Last, cardiolipin synthase catalyzes the synthesis of cardiolipin by transferring a phosphatidyl group from a second CDP-diacylglycerol to PG. It requires a divalent metal cation cofactor.

Proteins
Glycerol-3-phosphate dehydrogenase [NAD(+)], cytoplasmic (Gpd1, P13707); Glycerol-3-phosphate dehydrogenase [NAD(+)], cytoplasmic (Gpd1, Q5DTS5); 1-Acyl-sn-glycerol-3-phosphate acyltransferase epsilon (Agpat5, Q9D1E8); 1-acyl-sn-glycerol-3-phosphate acyltransferase epsilon (Agpat5, Q8CGN6); Phosphatidate cytidylyltransferase 2 (Cds2, Q99L43); Phosphatidate cytidylyltransferase 2 (Cds2, Q6NSU1); CDP-diacylglycerol--glycerol-3-phosphate 3-phosphatidyltransferase, mitochondrial (Pgs1, Q8BHF7); CDP-diacylglycerol--glycerol-3-phosphate 3-phosphatidyltransferase, mitochondrial (Pgs1, Q8R4R7); Phosphatidylglycerophosphatase and protein-tyrosine phosphatase 1 (Ptpmt1, Q66GT5); Phosphatidylglycerophosphatase and protein-tyrosine phosphatase 1 (Ptpmt1, Q9D622); Glycerol-3-phosphate acyltransferase; Cardiolipin synthase

Genes in the diagram
Gpam, Crls1

Metabolites
CDP-DG(a-17:0/i-24:0); Coenzyme A; Cytidine monophosphate; Cytidine triphosphate; Dihydroxyacetone phosphate; Glycerol 3-phosphate; Hydrogen Ion; Isopentadecanoyl-CoA; LysoPA(8:0/0:0); NAD; NADH; Octanoyl-CoA; PA(8:0/i-15:0); PG(16:0/16:0); Phosphate; Pyrophosphate; Water

Reactions among these elements
1. Dihydroxyacetone phosphate + NADH => Glycerol 3-phosphate + NAD; enzyme: Glycerol-3-phosphate dehydrogenase [NAD(+)], cytoplasmic (Gpd1)
2. Octanoyl-CoA + Glycerol 3-phosphate => Coenzyme A + LysoPA(8:0/0:0); enzyme: Glycerol-3-phosphate acyltransferase (Gpam)
3. LysoPA(8:0/0:0) + Isopentadecanoyl-CoA => Coenzyme A + PA(8:0/i-15:0); enzyme: 1-Acyl-sn-glycerol-3-phosphate acyltransferase epsilon

References
PMID 3027100, PMID 3755721, PMID 3015943, PMID 1721057, PMID 16682971, PMID 16141072